One subsystem of Path2Models BMID000000140806, a genome-scale metabolic model of Xanthomonas oryzae pv. oryzae (strain PXO99A): 3 reactions and 3 genes.
The model assigns no subsystems; reactions are grouped by the KEGG pathway of their KEGG reaction, so a group may be only a fragment of its pathway. Arrows are two-way because the pipeline did not curate directions.

reaction | equation | compartment | EC | gene rule | PMID
ATP:D-glucose 6-phosphotransferase | H(+) + beta-D-glucose 6-phosphate(2-) + ADP <-> ATP + D-glucopyranose | intracellular | 2.7.1.1, 2.7.1.2 | PXO_00609 or PXO_01645 | -
FMNH2:NADP+ oxidoreductase | 2 H(+) + flavin mononucleotide + NADPH <-> FMNH2 + NADP(+) | intracellular | 1.5.1.-, 1.5.1.29, 1.5.1.38, 1.5.1.39 | PXO_03758 | -
FMNH2:NAD+ oxidoreductase | 2 H(+) + NADH(2-) + flavin mononucleotide <-> FMNH2 + NAD(+) | intracellular | 1.5.1.-, 1.5.1.29, 1.5.1.39, 1.5.1.41, 1.5.1.42 | PXO_03758 | -

Genes: PXO_00609, PXO_01645, PXO_03758

Subsystem: Butirosin and neomycin biosynthesis